640132.3 (emmamglass/ProbioticsAndWomensHealth): Nitrogen metabolism
Organism: Segniliparus rotundus DSM 44985
6 reactions and 10 genes.
The model file names no subsystems; reactions are grouped by the subsystem or pathway that their identifiers have in BiGG, VMH, KEGG or MetaCyc, so a group may be only a fragment of its pathway.
Identifiers like taz:TREAZ_1487 are KEGG genes, often of other species, which seem to stand in for this genome's matching genes.

- N2 + 8 Reducedferredoxin + 16 H2O + 16 ATP ⇌ 2 NH3 + 8 Oxidizedferredoxin + H2 + 16 ADP + 16 Phosphate + 6 H+ in the cytosol. reduced ferredoxin:dinitrogen oxidoreductase (ATP-hydrolysing) (EC 1.18.6.1), encoded by taz:TREAZ_1487.
- Ethylnitronate + O2 + H+ + FMNH2 ⇌ Acetaldehyde + Nitrite + H2O + FMN in the cytosol. ethylnitronate:oxygen 2-oxidoreductase (nitrite-forming) (EC 1.13.12.16), encoded by srt:Srot_0140.
- 3 NADH + 4 H+ + Nitrite → NH4OH + H2O + 3 NAD in the cytosol. ammonium-hydroxide:NADP+ oxidoreductase (EC 1.7.1.4), encoded by srt:Srot_1770 or srt:Srot_1771.
- 2 H2O + NH3 + 6 Cytochrome c3+ ⇌ 7 H+ + Nitrite + 6 Cytochrome c2+ in the cytosol. ammonia:ferricytochrome-c oxidoreductase (EC 1.7.2.2), encoded by dak:DaAHT2_0048.
- Cyanate + H+ + H2CO3 ⇌ CO2 + Carbamate in the cytosol. Cyanate Lyase (EC 4.2.1.104), encoded by srt:Srot_2202.
- Carbamate + ATP ⇌ ADP + Carbamoylphosphate in the cytosol. ATP:carbamate phosphotransferase (EC 2.7.2.2), encoded by srt:Srot_2299 or haxi:HAALTHF_04080n or fsy:FsymDg_3316 or srt:Srot_2313.

Genes: taz:TREAZ_1487, srt:Srot_0140, srt:Srot_2299, haxi:HAALTHF_04080n, fsy:FsymDg_3316, srt:Srot_2313, srt:Srot_1770, srt:Srot_1771, dak:DaAHT2_0048, srt:Srot_2202